One subsystem of Path2Models BMID000000142830, a genome-scale metabolic model of Rickettsia prowazekii str. Breinl: 11 reactions and 5 genes.
The model assigns no subsystems; reactions are grouped by the KEGG pathway of their KEGG reaction, so a group may be only a fragment of its pathway. Arrows are two-way because the pipeline did not curate directions.

1. 7,8-dihydropteroate:L-glutamate ligase (ADP-forming), EC 6.3.2.12, 6.3.2.17
   H(+) + dihydrofolate(2-) + ADP + phosphate <-> ATP + L-glutamate + 7,8-dihydropteroate  (intracellular)
   Genes: H375_790

2. Tetrahydrofolyl-[Glu](n):L-glutamate gamma-ligase (ADP-forming), EC 6.3.2.17
   Tetrahydrofolyl-[Glu](n) + ATP + L-glutamate <-> Tetrahydrofolyl-[Glu](n) + ADP + phosphate  (intracellular)
   Genes: H375_790

3. Tetrahydrofolate:L-glutamate gamma-ligase (ADP-forming), EC 6.3.2.17
   ATP + (6S)-5,6,7,8-tetrahydrofolate + L-glutamate <-> a tetrahydrofolate-glutamate + ADP + phosphate  (intracellular)
   Genes: H375_790

4. GTP 8,9-hydrolase, EC 3.5.4.16
   H(+) + H2O + GTP <-> Formamidopyrimidine nucleoside triphosphate  (intracellular)
   Genes: H375_2280

5. formamidopyrimidine nucleoside triphosphate amidohydrolase, EC 3.5.4.16
   H2O + Formamidopyrimidine nucleoside triphosphate <-> 2 H(+) + formate + triaminopyrimidine triphosphate  (intracellular)
   Genes: H375_2280

6. 2,5-Diaminopyrimidine nucleoside triphosphate mutase, EC 3.5.4.16
   H(+) + triaminopyrimidine triphosphate <-> 2,5-Diamino-6-(5'-triphosphoryl-3',4'-trihydroxy-2'-oxopentyl)- amino-4-oxopyrimidine  (intracellular)
   Genes: H375_2280

7. 2-Amino-4-hydroxy-6-(erythro-1,2,3-trihydroxypropyl) dihydropteridine triphosphate hydrolase, EC 3.5.4.16
   H(+) + H2O + 7,8-dihydroneopterin 3'-triphosphate(4-) <-> 2,5-Diamino-6-(5'-triphosphoryl-3',4'-trihydroxy-2'-oxopentyl)- amino-4-oxopyrimidine  (intracellular)
   Genes: H375_2280

8. 7-carboxy-7-carbaguanine:ammonia ligase (ADP-forming), EC 6.3.4.20
   H(+) + H2O + 7-cyano-7-deazaguanine + ADP + phosphate <-> NH4(+) + ATP + 7-carboxy-7-deazaguanine  (intracellular)
   Genes: H375_8380

9. 7-aminomethyl-7-carbaguanine:NADP+ oxidoreductase, EC 1.7.1.13
   3 H(+) + 7-cyano-7-deazaguanine + 2 NADPH <-> 7-ammoniomethyl-7-deazaguanine + 2 NADP(+)  (intracellular)
   Genes: H375_5580

10. 2-amino-4-hydroxy-6-(erythro-1,2,3-trihydroxypropyl) dihydropteridine triphosphate lyase, EC 4.2.3.12
   H(+) + triphosphate(4-) + 6-pyruvoyl-5,6,7,8-tetrahydropterin <-> H(+) + 7,8-dihydroneopterin 3'-triphosphate(4-)  (intracellular)
   Genes: H375_4460

11. 7,8-dihydroneopterin 3'-triphosphate acetaldehyde-lyase (6-carboxy-5,6,7,8-tetrahydropterin and triphosphate-forming), EC 4.1.2.50
   H(+) + H2O + 7,8-dihydroneopterin 3'-triphosphate(4-) <-> 2 H(+) + 6-carboxy-5,6,7,8-tetrahydropterin + triphosphate(4-) + acetaldehyde  (intracellular)
   Genes: H375_4460

Genes: H375_790, H375_2280, H375_4460, H375_8380, H375_5580

Subsystem: Folate biosynthesis